AGORA2 Escherichia coli KTE79: Terpenoid backbone biosynthesis
Organism: Escherichia coli KTE79
20 reactions and 16 genes.

- Glyceraldehyde 3-phosphate + proton + Pyruvate -> Carbon dioxide + 1-deoxy-D-xylulose 5-phosphate in the cytosol. 1-deoxy-D-xylulose 5-phosphate synthase (EC 4.1.3.37), encoded by 1182686.3.2428.peg. MetaNetX MNXR55306.
- 1-deoxy-D-xylulose 5-phosphate + proton + Nicotinamide adenine dinucleotide phosphate - reduced <-> 2-C-methyl-D-erythritol 4-phosphate + Nicotinamide adenine dinucleotide phosphate in the cytosol. 1-deoxy-D-xylulose reductoisomerase, reversible (EC 1.1.1.267), encoded by A1UU_RS11790 or WP_001589702.1. MetaNetX MNXR1818.
- 2-C-methyl-D-erythritol 4-phosphate + CTP + proton -> 4-(cytidine 5-diphospho)-2-C-methyl-D-erythritol + Diphosphate in the cytosol. 2-C-methyl-D-erythritol 4-phosphate cytidylyltransferase (EC 2.7.7.60), encoded by WP_000246138.1 or A1UU_RS21430. MetaNetX MNXR69431.
- 4-(cytidine 5-diphospho)-2-C-methyl-D-erythritol + ATP -> 2-phospho-4-(cytidine 5-diphospho)-2-C-methyl-D-erythritol + ADP + proton in the cytosol. 4-(cytidine 5-diphospho)-2-C-methyl-D-erythritol kinase (EC 2.7.1.148), encoded by A1UU_RS06620. MetaNetX MNXR1102.
- 2-phospho-4-(cytidine 5-diphospho)-2-C-methyl-D-erythritol -> 2-C-methyl-D-erythritol 2,4-cyclodiphosphate + CMP in the cytosol. 2-C-methyl-D-erythritol 2,4-cyclodiphosphate synthase (EC 4.6.1.12), encoded by WP_001219242.1 or A1UU_RS21435. MetaNetX MNXR3474.
- 2-C-methyl-D-erythritol 2,4-cyclodiphosphate + Nicotinamide adenine dinucleotide - reduced -> 1-hydroxy-2-methyl-2-(E)-butenyl 4-diphosphate + Water + Nicotinamide adenine dinucleotide in the cytosol. 2C-methyl-D-erythritol 2,4 cyclodiphosphate dehydratase (EC 1.17.7.1), encoded by A1UU_RS00405. MetaNetX MNXR55700.
- 1-hydroxy-2-methyl-2-(E)-butenyl 4-diphosphate + proton + Nicotinamide adenine dinucleotide - reduced -> Dimethylallyl diphosphate + Water + Nicotinamide adenine dinucleotide in the cytosol. 1-hydroxy-2-methyl-2-(E)-butenyl 4-diphosphate reductase (dmpp) (EC 1.17.1.2), encoded by WP_001166395.1 or A1UU_RS12480. MetaNetX MNXR68731.
- Aspulvinone E + 2 Dimethylallyl diphosphate <-> Aspulvinone H + 2 Diphosphate in the cytosol. Dimethylallyl-diphosphate:aspulvinone-E dimethylallyltransferase, encoded by A1UU_RS14535.
- 1-hydroxy-2-methyl-2-(E)-butenyl 4-diphosphate + proton + Nicotinamide adenine dinucleotide phosphate - reduced <-> Dimethylallyl diphosphate + Water + Nicotinamide adenine dinucleotide phosphate in the cytosol. 4-hydroxy-3-methylbut-2-enyl diphosphate reductase (NADP), reversible (EC 1.17.1.2), encoded by WP_001166395.1 or A1UU_RS12480. MetaNetX MNXR71767.
- Dimethylallyl diphosphate + Leachianone G <-> Diphosphate + Sophoraflavanone G in the cytosol. dimethylallyl-diphosphate:leachianone-G 2-dimethylallyltransferase, encoded by A1UU_RS13900.
- Dimethylallyl diphosphate + Naringenin <-> Flavaprenin + Diphosphate in the cytosol. dimethylallyl-diphosphate:naringenin 8-dimethylallyltransferase, encoded by A1UU_RS15105.
- 1-hydroxy-2-methyl-2-(E)-butenyl 4-diphosphate + proton + Nicotinamide adenine dinucleotide - reduced -> Water + Isopentenyl diphosphate + Nicotinamide adenine dinucleotide in the cytosol. 1-hydroxy-2-methyl-2-(E)-butenyl 4-diphosphate reductase (ipdp) (EC 1.17.1.2), encoded by WP_001166395.1 or A1UU_RS12480. MetaNetX MNXR55660.
- 2-trans,6-trans,10-trans-geranylgeranyl diphosphate(3-) + Isopentenyl diphosphate -> all-trans-Pentaprenyl diphosphate + Diphosphate in the cytosol. geranylgeranyltranstransferase (EC 2.5.1.81), encoded by A1UU_RS18910. MetaNetX MNXR71442.
- Isopentenyl diphosphate + all-trans-Pentaprenyl diphosphate -> all-trans-Hexaprenyl diphosphate + Diphosphate in the cytosol. trans-pentaprenyltranstransferase (EC 2.5.1.90), encoded by A1UU_RS18910. MetaNetX MNXR74519.
- all-trans-Hexaprenyl diphosphate + Isopentenyl diphosphate -> all-trans-Heptaprenyl diphosphate + Diphosphate in the cytosol. trans-hexaprenyltranstransferase (EC 2.5.1.30), encoded by A1UU_RS18910. MetaNetX MNXR69238.
- all-trans-Heptaprenyl diphosphate + Isopentenyl diphosphate -> all-trans-Octaprenyl diphosphate + Diphosphate in the cytosol. all-trans-Heptaprenyltransferase (EC 2.5.1.90), encoded by A1UU_RS18910. MetaNetX MNXR74518.
- Farnesyl diphosphate + 4 Isopentenyl diphosphate -> all-trans-Heptaprenyl diphosphate + 4 Diphosphate in the cytosol. prenyl transferase (EC 2.5.1.30), no gene assigned.
- 1-hydroxy-2-methyl-2-(E)-butenyl 4-diphosphate + proton + Nicotinamide adenine dinucleotide phosphate - reduced -> Water + Isopentenyl diphosphate + Nicotinamide adenine dinucleotide phosphate in the cytosol. isopentenyl-diphosphateNAD(P)+ oxidoreductase (EC 1.17.1.2), encoded by A1UU_RS12480 or WP_001166395.1. MetaNetX MNXR57060.
- Water + O2 + Prenyl-L-cysteine -> L-cysteine + Hydrogen peroxide + Prenal in the cytosol. S-prenyl-L-cysteine:oxygen oxidoreductase, encoded by WP_001589571.1.
- 4-hydroxybenzoate + all-trans-Nonaprenyl diphosphate; solanesyl diphosphate <-> Nonaprenyl-4-hydroxybenzoate + Diphosphate in the cytosol. solanesyl-diphosphate:4-hydroxybenzoate nonaprenyltransferase, encoded by A1UU_RS14535.

Genes: A1UU_RS06620, A1UU_RS14535, WP_001166395.1, A1UU_RS12480, A1UU_RS11790, WP_001589702.1, 1182686.3.2428.peg, A1UU_RS18910, A1UU_RS13900, A1UU_RS00405, WP_001219242.1, A1UU_RS21435, WP_000246138.1, A1UU_RS21430, A1UU_RS15105, WP_001589571.1